Staphylococcus aureus subsp. aureus MRSA252 SEED model (ModelSEED/ProjectNotebooks): Arginine Biosynthesis
Organism: Staphylococcus aureus subsp. aureus MRSA252
8 reactions and 8 genes.

1. Acetyl-CoA:L-glutamate N-acetyltransferase (rxn00192), EC 2.3.1.1
   Acetyl-CoA + L-Glutamate -> CoA + H+ + N-Acetyl-L-glutamate  (cytosol)
   Genes: peg.172

2. N2-Acetyl-L-ornithine:L-glutamate N-acetyltransferase (rxn01636), EC 2.3.1.35
   L-Glutamate + N-Acetylornithine <-> Ornithine + N-Acetyl-L-glutamate  (cytosol)
   Genes: peg.172

3. Carbamoyl-phosphate:L-ornithine carbamoyltransferase (rxn01019), EC 2.1.3.3
   Ornithine + Carbamoylphosphate -> Phosphate + 2 H+ + Citrulline  (cytosol)
   Genes: (peg.2571) or (peg.1073)

4. L-Citrulline:L-aspartate ligase (AMP-forming) (rxn01434), EC 6.3.4.5
   ATP + L-Aspartate + Citrulline <-> PPi + AMP + L-Argininosuccinate  (cytosol)
   Genes: peg.864

5. N-(L-Argininosuccinate) arginie-lyase (rxn00802), EC 4.3.2.1
   L-Argininosuccinate <-> L-Arginine + Fumarate  (cytosol)
   Genes: peg.863

6. N2-Acetyl-L-ornithine amidohydrolase (rxn00469), EC 3.5.1.14
   H2O + N-Acetylornithine <-> Acetate + Ornithine  (cytosol)
   Genes: peg.1991

7. ATP:N-acetyl-L-glutamate 5-phosphotransferase (rxn01917), EC 2.7.2.8
   ATP + H+ + N-Acetyl-L-glutamate <-> ADP + n-acetylglutamyl-phosphate  (cytosol)
   Genes: peg.171

8. N-Acetyl-L-glutamate-5-semialdehyde:NADP+ 5-oxidoreductase (rxn02465), EC 1.2.1.38
   NADPH + n-acetylglutamyl-phosphate -> NADP + Phosphate + 2-Acetamido-5-oxopentanoate  (cytosol)
   Genes: peg.173